KBase model GCF_000011365.1: D-Glutamine and D-glutamate metabolism
Organism: Bradyrhizobium diazoefficiens USDA 110
3 reactions and 3 genes.
The model file names no subsystems; reactions are grouped by the subsystem or pathway that their identifiers have in BiGG, VMH, KEGG or MetaCyc, so a group may be only a fragment of its pathway.

1. UDP-N-acetylmuramate:L-alanine ligase (ADP-forming), EC 6.3.2.8
   ATP + L-Alanine + UDP-MurNAc => ADP + Phosphate + H+ + UDP-N-acetylmuramoyl-L-alanine  (cytosol)
   Genes: bll6601

2. UDP-N-acetylmuramoyl-L-alanine:D-glutamate ligase(ADP-forming), EC 6.3.2.9
   ATP + D-Glutamate + UDP-N-acetylmuramoyl-L-alanine => ADP + Phosphate + H+ + UDP-N-acetylmuramoyl-L-alanyl-D-glutamate  (cytosol)
   Genes: bll6604

3. glutamate racemase, EC 5.1.1.3
   L-Glutamate <=> D-Glutamate  (cytosol)
   Genes: blr5702

Genes: bll6601, bll6604, blr5702